# Citrate cycle (TCA cycle) - Streptococcus thermophilus ASCC 1275
KEGG pathway sthe00020
Organism: Streptococcus thermophilus ASCC 1275 (Prokaryotes > Bacteria > Bacilli > Streptococcus)
Genes are placed on KEGG's reference pathway by orthology. The organism may not use every step.
Only part of this genome's gene assignments is listed here.
Class: Metabolism > Carbohydrate metabolism

## Citrate cycle, first carbon oxidation, oxaloacetate => 2-oxoglutarate (module M00010, complete in this genome)
1) Oxaloacetate + Acetyl-CoA <=> Citrate. Citrate + CoA <=> Acetyl-CoA + H2O + Oxaloacetate (R00351, EC 2.3.3.5). Catalysed by 2-methylcitrate synthase: T303_07280.
2) Citrate <=> Isocitrate. Citrate <=> cis-Aconitate + H2O (R01325, EC 4.2.1.3). Catalysed by aconitate hydratase A / 2-methylisocitrate dehydratase: T303_07285. Then: Isocitrate <=> cis-Aconitate + H2O (R01900, EC 4.2.1.3). Catalysed by aconitate hydratase A / 2-methylisocitrate dehydratase: T303_07285. Alternatively: Citrate <=> Isocitrate (R01324, EC 4.2.1.3). Catalysed by aconitate hydratase A / 2-methylisocitrate dehydratase: T303_07285.
3) Isocitrate => 2-Oxoglutarate. Isocitrate + NADP+ <=> Oxalosuccinate + NADPH + H+ (R01899, EC 1.1.1.42). Catalysed by isocitrate dehydrogenase: T303_07275. Then: Oxalosuccinate <=> 2-Oxoglutarate + CO2 (R00268, EC 1.1.1.42). Catalysed by isocitrate dehydrogenase: T303_07275. Alternatively: Isocitrate + NADP+ <=> 2-Oxoglutarate + CO2 + NADPH + H+ (R00267, EC 1.1.1.42). Catalysed by isocitrate dehydrogenase: T303_07275.

## Pyruvate oxidation, pyruvate => acetyl-CoA (module M00307, complete in this genome)
1) Pyruvate + Thiamin diphosphate => 2-(alpha-Hydroxyethyl)thiamine diphosphate. Pyruvate + Thiamin diphosphate <=> 2-(alpha-Hydroxyethyl)thiamine diphosphate + CO2 (R00014, EC 1.2.4.1). Catalysed by pyruvate dehydrogenase E1 component subunit alpha: T303_06195; pyruvate dehydrogenase E1 component subunit beta: T303_06190.
2) 2-(alpha-Hydroxyethyl)thiamine diphosphate + Enzyme N6-(lipoyl)lysine <=> [Dihydrolipoyllysine-residue acetyltransferase] S-acetyldihydrolipoyllysine + Thiamin diphosphate (R03270, EC 1.2.4.1). Catalysed by pyruvate dehydrogenase E1 component subunit alpha: T303_06195; pyruvate dehydrogenase E1 component subunit beta: T303_06190.
3) [Dihydrolipoyllysine-residue acetyltransferase] S-acetyldihydrolipoyllysine <=> Acetyl-CoA + Enzyme N6-(dihydrolipoyl)lysine. Acetyl-CoA + Enzyme N6-(dihydrolipoyl)lysine <=> CoA + [Dihydrolipoyllysine-residue acetyltransferase] S-acetyldihydrolipoyllysine (R02569, EC 2.3.1.12). Catalysed by pyruvate dehydrogenase E2 component (dihydrolipoyllysine-residue acetyltransferase): T303_06185.
- Alternative to steps 1-3: Pyruvate => Acetyl-CoA. Pyruvate + CoA + NAD+ <=> Acetyl-CoA + CO2 + NADH + H+ (R00209, EC 1.2.1.104). Catalysed by pyruvate dehydrogenase E1 component subunit alpha: T303_06195; pyruvate dehydrogenase E1 component subunit beta: T303_06190; dihydrolipoyl dehydrogenase: T303_06180; pyruvate dehydrogenase E2 component (dihydrolipoyllysine-residue acetyltransferase): T303_06185.
4) Enzyme N6-(dihydrolipoyl)lysine <=> Enzyme N6-(lipoyl)lysine. Enzyme N6-(dihydrolipoyl)lysine + NAD+ <=> Enzyme N6-(lipoyl)lysine + NADH + H+ (R07618, EC 1.8.1.4). Catalysed by dihydrolipoyl dehydrogenase: T303_06180.

## Modules complete in this genome
- Citrate cycle, first carbon oxidation, oxaloacetate => 2-oxoglutarate (M00010)
- Pyruvate oxidation, pyruvate => acetyl-CoA (M00307)
